One subsystem of Lactobacillus plantarum strain LPL-1 (Tjmoutinho/Lactobacillus), a genome-scale metabolic model of Lactiplantibacillus plantarum: 7 reactions and 7 genes.
The model file names no subsystems; reactions are grouped by the subsystem or pathway that their identifiers have in BiGG, VMH, KEGG or MetaCyc, so a group may be only a fragment of its pathway.

1. (R)-Glycerate:NAD+ oxidoreductase, EC 1.1.1.60
   NAD + Glycerate ⇌ NADH + H+ + Tartronate semialdehyde  (cytosol)
   Genes: 1590_._482_._peg_._887 or 1590_._482_._peg_._887

2. (R)-Glycerate:NADP+ oxidoreductase, EC 1.1.1.60
   NADP + Glycerate ⇌ NADPH + H+ + Tartronate semialdehyde  (cytosol)
   Genes: 1590_._482_._peg_._887 or 1590_._482_._peg_._887

3. (R,R)-tartrate hydro-lyase (oxaloacetate-forming), EC 4.2.1.32
   Tartrate → H2O + Oxaloacetate  (cytosol)
   Genes: 1590_._482_._peg_._2146 or 1590_._482_._peg_._2145

4. Glycolate:NADP+ oxidoreductase, EC 1.1.1.26, 1.1.1.79
   NADP + Glycolate ⇌ NADPH + Glyoxalate + H+  (cytosol)
   Genes: 1590_._482_._peg_._2439 and 1590_._482_._peg_._2439

5. Glycolate:NAD+ oxidoreductase, EC 1.1.1.26, 1.1.1.29, 1.1.99.14
   NAD + Glycolate ⇌ NADH + Glyoxalate + H+  (cytosol)
   Genes: (1590_._482_._peg_._2439 and 1590_._482_._peg_._2439) or 1590_._482_._peg_._2439

6. glycine synthase, EC 1.4.4.2, 1.8.1.4, 2.1.2.10
   NAD + Glycine + Tetrahydrofolate ⇌ NADH + CO2 + NH3 + 5-10-Methylenetetrahydrofolate  (cytosol)
   Genes: 1590_._482_._peg_._752

7. hydroxypyruvate carboxy-lyase (glycolaldehyde-forming), EC 4.1.1.40
   H+ + Hydroxypyruvate ⇌ CO2 + Glycolaldehyde  (cytosol)
   Genes: 1590_._482_._peg_._381 or 1590_._482_._peg_._628

Genes: 1590_._482_._peg_._887, 1590_._482_._peg_._2146, 1590_._482_._peg_._2145, 1590_._482_._peg_._2439, 1590_._482_._peg_._752, 1590_._482_._peg_._381, 1590_._482_._peg_._628

Subsystem: Glyoxylate and dicarboxylate metabolism